# Cardiolipin Biosynthesis CL(14:0/16:1(11Z)/16:1(9Z)/24:1(11Z)) (PW009089)

Organism: Saccharomyces cerevisiae S288C
Source: YMDB

## Reactions of these enzymes among the pathway's metabolites
1. PA(14:0/16:1(11Z)) + Hydrogen Ion + Cytidine triphosphate => Pyrophosphate + CDP-DG(14:0/16:1(11Z)); enzyme: Phosphatidate cytidylyltransferase (CDS1), Phosphatidate cytidylyltransferase, mitochondrial (TAM41)
2. CDP-DG(14:0/16:1(11Z)) + Glycerol 3-phosphate => PGP(14:0/16:1(11Z)) + Hydrogen Ion + Cytidine monophosphate; enzyme: CDP-diacylglycerol--glycerol-3-phosphate 3-phosphatidyltransferase (PGS1)
3. PGP(14:0/16:1(11Z)) + Water => Phosphate + PG(14:0/16:1(11Z)); enzyme: Phosphatidylglycerophosphatase GEP4, mitochondrial (GEP4)
4. PG(14:0/16:1(11Z)) + CDP-DG(16:1(9Z)/24:1(11Z)) => Cytidine monophosphate + Hydrogen Ion + CL(14:0/16:1(11Z)/16:1(9Z)/24:1(11Z)); enzyme: Cardiolipin synthase (CRD1)
5. CL(14:0/16:1(11Z)/16:1(9Z)/24:1(11Z)) => 1-MLCL(0:0/16:0/16:0/16:0); enzyme: Cld1p (N1P9W4)
6. 2-MLCL(16:0/16:0/16:0/0:0) => CL(14:0/16:1(11Z)/16:1(9Z)/24:1(11Z)); enzyme: Taz1p (N1NWI7)

## Proteins
Probable 1-acyl-sn-glycerol-3-phosphate acyltransferase (SLC1, YDL052C, P33333); Glycerol-3-phosphate O-acyltransferase 1 (GPT1, YBL011W, P32784); Glycerol-3-phosphate O-acyltransferase 2 (GPT2, YKR067W, P36148); Lysophospholipid acyltransferase (ALE1, YOR175C, Q08548); CDP-diacylglycerol--glycerol-3-phosphate 3-phosphatidyltransferase (PGS1, YCL004W, P25578); Phosphatidate cytidylyltransferase (CDS1, YBR029C, P38221); Cardiolipin synthase (CRD1, YDL142C, Q07560); Lipase 5 (TGL5, YOR081C, Q12043); Lipase 4 (TGL4, YKR089C, P36165); Phosphatidylglycerophosphatase GEP4, mitochondrial (GEP4, YHR100C, P38812); Taz1p (N1NWI7); Cld1p (N1P9W4); Mitochondrial distribution and morphology protein 35 (MDM35, YKL053C-A, O60200); Mitochondrial distribution and morphology protein 10 (MDM10, YAL010C, P18409); Maintenance of mitochondrial morphology protein 1 (MMM1, YLL006W, P41800); Mitochondrial distribution and morphology protein 34 (MDM34, YGL219C, P53083); Phosphatidate cytidylyltransferase, mitochondrial (TAM41, YGR046W, P53230); Protein UPS1, mitochondrial (UPS1, YLR193C, Q05776); Lysophosphatidic acid:oleoyl-CoA acyltransferase 1 (LOA1, YPR139C, Q06508); Mitochondrial distribution and morphology protein 12 (MDM12, YOL009C, Q92328)

## Metabolites
Coenzyme A; Glycerol 3-phosphate; Pyrophosphate; LPA(16:0/0:0); Cytidine triphosphate; Palmityl-CoA; Dihydroxyacetone phosphate; Cytidine monophosphate; NADPH; NADP; hexadec-2-enoyl-CoA; palmitoyl-CoA; hydron; water; phosphate; PA(16:0/16:1(9Z)); CL(14:0/16:1(11Z)/16:1(9Z)/24:1(11Z)); 1-MLCL(0:0/16:0/16:0/16:0); 2-MLCL(16:0/16:0/16:0/0:0); CDP-DG(14:0/16:1(11Z)); CDP-DG(16:1(9Z)/24:1(11Z)); PA(14:0/16:1(11Z)); PGP(14:0/16:1(11Z)); PG(14:0/16:1(11Z)); Glycerone phosphate